Glutathione metabolism in Halalkalicoccus jeotgali (strain DSM 18796 / CECT 7217 / JCM 14584 / KCTC 4019 / B3)
Subsystem of Path2Models BMID000000141027, a genome-scale metabolic model of Halalkalicoccus jeotgali (strain DSM 18796 / CECT 7217 / JCM 14584 / KCTC 4019 / B3). It holds 5 reactions and 3 genes.
The model assigns no subsystems; reactions are grouped by the KEGG pathway of their KEGG reaction, so a group may be only a fragment of its pathway. Arrows are two-way because the pipeline did not curate directions.

1. 6-phospho-D-gluconate:NADP+ 2-oxidoreductase (decarboxylating) (MNXR2793_i), EC 1.1.1.-, 1.1.1.44
   CO(2) + D-ribulose 5-phosphate(2-) + NADPH <=> 6-phosphonatooxy-D-gluconate + NADP(+)  (intracellular)
   Genes: HACJB3_RS14295 [HacjB3_14780]

2. Isocitrate:NADP+ oxidoreductase (decarboxylating) (MNXR31729_i), EC 1.1.1.42
   CO(2) + 2-oxoglutarate + NADPH <=> NADP(+) + isocitrate(3-)  (intracellular)
   Genes: icd [HacjB3_06550]

3. (5-Glutamyl)-peptide:amino-acid 5-glutamyltransferase (MNXR48635_i), EC 2.3.2.2
   H2O + R-S-Glutathione <=> H(+) + R-S-Cysteinylglycine + L-glutamate  (intracellular)
   Genes: ggt [HacjB3_10010] or ggt [HacjB3_11350] or ggt [HacjB3_18438]

4. glutathione gamma-glutamylaminopeptidase (MNXR31648_i), EC 2.3.2.2, 3.4.11.4, 3.4.19.13
   H2O + glutathione <=> L-cysteinylglycine + L-glutamate  (intracellular)
   Genes: ggt [HacjB3_10010] or ggt [HacjB3_11350] or ggt [HacjB3_18438]

5. glutathione:L-amino-acid 5-glutamyltransferase (MNXR54737_i), EC 2.3.2.2
   H(+) + an L-amino acid + glutathione <=> 5-L-glutamyl amino acid + L-cysteinylglycine  (intracellular)
   Genes: ggt [HacjB3_10010] or ggt [HacjB3_11350] or ggt [HacjB3_18438]

Genes: HACJB3_RS14295, ggt, icd